One subsystem of Paracoccus_denitrificans_strain_DSM_413_SEED_model (Riemer1818/cattlelyst_models_2021), a genome-scale metabolic model of Paracoccus denitrificans: 31 reactions and 23 genes.
The model file names no subsystems; reactions are grouped by the subsystem or pathway that their identifiers have in BiGG, VMH, KEGG or MetaCyc, so a group may be only a fragment of its pathway.

- 4 H+ + UroporphyrinogenI <=> 4 CO2 + CoproporphyrinogenI in the cytosol_0. Uroporphyrinogen I carboxy-lyase (EC 4.1.1.37), encoded by fig|266.10.peg.3210.
- 2 5-Aminolevulinate => 2 H2O + H+ + Porphobilinogen in the cytosol_0. 5 aminolevulinate hydro lyase adding 5 aminolevulinate and cyclizing porphobilinogen forming (EC 4.2.1.24), encoded by fig|266.10.peg.3819.
- H2O + 4 Porphobilinogen => 4 NH3 + Hydroxymethylbilane in the cytosol_0. porphobilinogen 4 2 carboxyethyl 3 carboxymethylpyrrol 2 ylmethyltransferase hydrolysing (EC 2.5.1.61, 4.3.1.8), encoded by fig|266.10.peg.3209.
- Hydroxymethylbilane <=> H2O + UroporphyrinogenIII in the cytosol_0. Hydroxymethylbilane hydro-lyase(cyclizing) (EC 4.2.1.75), encoded by fig|266.10.peg.2728 or fig|266.10.peg.1893.
- 4 H+ + UroporphyrinogenIII <=> 4 CO2 + CoproporphyrinogenIII in the cytosol_0. Uroporphyrinogen-III carboxy-lyase (EC 4.1.1.37), encoded by fig|266.10.peg.3210.
- 2 S-Adenosyl-L-methionine + CoproporphyrinogenIII <=> 2 CO2 + 2 L-Methionine + ProtoporphyrinogenIX + 2 5'-Deoxyadenosine in the cytosol_0. coproporphyrinogen III S adenosyl L methionine oxidoreductasedecarboxylating (EC 1.3.98.3, 1.3.99.22), encoded by fig|266.10.peg.1497.
- O2 + 2 H+ + CoproporphyrinogenIII <=> 2 H2O + 2 CO2 + ProtoporphyrinogenIX in the cytosol_0. Coproporphyrinogen:oxygen oxidoreductase(decarboxylating) (EC 1.3.3.3), encoded by fig|266.10.peg.1597.
- 3 O2 + 2 ProtoporphyrinogenIX => 6 H2O + 2 Protoporphyrin in the cytosol_0. Protoporphyrinogen-IX:oxygen oxidoreductase (EC 1.3.3.4), encoded by unknown gene.
- Protoporphyrin + Fe2+ <=> Heme + 2 H+ in the cytosol_0. protoheme ferro lyase protoporphyrin forming (EC 4.99.1.1), encoded by fig|266.10.peg.2297.
- H+ + L-Threonine phosphate => CO2 + (R)-1-Aminopropan-2-yl phosphate in the cytosol_0. L-threonine-O-3-phosphate carboxy-lyase (EC 4.1.1.81), encoded by fig|266.10.peg.4974.
- ATP + (R)-1-Aminopropan-2-yl phosphate + Adenosylcobyric acid <=> ADP + Phosphate + H+ + Adenosyl cobinamide phosphate in the cytosol_0. adenosylcobyric acid:(R)-1-aminopropan-2-yl phosphate ligase (EC 6.3.1.10), encoded by fig|266.10.peg.3208.
- ATP + Adenosyl cobinamide <=> ADP + H+ + Adenosyl cobinamide phosphate in the cytosol_0. Adenosyl cobinamide kinase (EC 2.7.1.156), encoded by fig|266.10.peg.1680.
- GTP + Adenosyl cobinamide phosphate <=> PPi + H+ + Adenosylcobinamide-GDP in the cytosol_0. Adenosyl cobinamide phosphate guanyltransferase (EC 2.7.7.62), encoded by fig|266.10.peg.1680.
- alpha-Ribazole + Adenosylcobinamide-GDP <=> H+ + GMP + Calomide in the cytosol_0. Adenosylcobalamin 5'-phosphate synthase (EC 2.7.8.26), encoded by fig|266.10.peg.1682.
- GTP + Adenosyl cobinamide <=> GDP + H+ + Adenosyl cobinamide phosphate in the cytosol_0. rxn04413 (EC 2.7.1.156), encoded by fig|266.10.peg.1680.
- 2 H+ + Cobalt-precorrin 8 <=> Cobyrinate in the cytosol_0. precorrin-8X methylmutase (EC 5.4.1.2, 5.4.99.60), encoded by fig|266.10.peg.3579.
- H2O + Cobalt-precorrin 5 <=> Acetaldehyde + Cobalt-precorrin 5B in the cytosol_0. cobalt precorrin 5A acylhydrolase (EC 3.7.1.12), encoded by fig|266.10.peg.1150.
- H2O + ATP + Co2+ + Hydrogenobyrinate diamide <=> ADP + Phosphate + 2 H+ + Cob(II)yrinate diamide in the cytosol_0. hydrogenobyrinic acid a c diamide cobalt cobalt ligase ADP forming (EC 6.6.1.2), encoded by fig|266.10.peg.4963 or fig|266.10.peg.4965.
- FMNH2 + 2 Cob(II)yrinate diamide <=> FMN + 3 H+ + 2 Cob(I)yrinate diamide in the cytosol_0. cob(II)yrinic acid-a,c-diamide:FMN oxidoreductase (EC 1.16.8.1), encoded by fig|266.10.peg.2355.
- ATP + H+ + Cob(I)yrinate diamide <=> Triphosphate + Adenosyl cobyrinate diamide in the cytosol_0. ATP:cob(I)yrinic acid-a,c-diamide Cobeta-adenosyltransferase (EC 2.5.1.17), encoded by fig|266.10.peg.2353.
- ATP + H+ + Cobinamide <=> Triphosphate + Adenosyl cobinamide in the cytosol_0. ATP:cobinamide Cobeta-adenosyltransferase (EC 2.5.1.17), encoded by fig|266.10.peg.2353.
- 1-Aminopropan-2-ol + Adenosylcobyric acid <=> H2O + Adenosyl cobinamide in the cytosol_0. adenosylcobinamide amidohydrolase (EC 3.5.1.90), encoded by fig|266.10.peg.4757.
- ATP + 1-Aminopropan-2-ol + Adenosylcobyric acid <=> ADP + Phosphate + H+ + Adenosyl cobinamide in the cytosol_0. adenosylcobyric acid:(R)-1-aminopropan-2-ol ligase (ADP-forming) (EC 6.3.1.10), encoded by fig|266.10.peg.3208.
- 4 H2O + 4 ATP + 4 L-Glutamine + Adenosyl cobyrinate diamide <=> 4 ADP + 4 Phosphate + 4 L-Glutamate + 4 H+ + Adenosylcobyric acid in the cytosol_0. adenosylcobyric acid synthase (glutamine-hydrolysing) (EC 6.3.5.10), encoded by fig|266.10.peg.2809.
- ATP + L-Glutamate + tRNA-Glu => PPi + AMP + H+ + L-Glutamyl-tRNA-Glu in the cytosol_0. L-Glutamate:tRNA(Glu) ligase (AMP-forming) (EC 6.1.1.17, 6.1.1.24), encoded by fig|266.10.peg.2805.
- Nicotinate ribonucleotide + Dimethylbenzimidazole <=> H+ + Niacin + alpha-Ribazole 5'-phosphate in the cytosol_0. Nicotinate nucleotide dimethylbenzimidazole phospho D ribosyltransferase (EC 2.4.2.21), encoded by fig|266.10.peg.1681.
- H2O + alpha-Ribazole 5'-phosphate => Phosphate + alpha-Ribazole in the cytosol_0. alpha-ribazole 5-phosphate phosphatase (EC 3.1.3.73), encoded by fig|266.10.peg.3207.
- 3 H+ + Precorrin 8 <=> Hydrogenobyrinate in the cytosol_0. Precorrin 8X 11,12-methylmutase (EC 5.4.1.2, 5.4.99.61), encoded by fig|266.10.peg.3579.
- NAD + Precorrin 2 => Sirohydrochlorin + NADH + 2 H+ in the cytosol_0. S-Adenosyl-L-methionine:uroporphyrin-III C-methyltransferase (EC 1.3.1.76), encoded by unknown gene.
- Fe2+ + Sirohydrochlorin => Siroheme + 2 H+ in the cytosol_0. S-Adenosyl-L-methionine:uroporphyrin-III C-methyltransferase (EC 4.99.1.4), encoded by unknown gene.
- 2 H2O + 4 fe3 => O2 + 4 Fe2+ + 4 H+ in the cytosol_0. Fe(II):oxygen oxidoreductase (EC 1.16.3.1), encoded by unknown gene.

Genes: fig|266.10.peg.3210, fig|266.10.peg.3208, fig|266.10.peg.3209, fig|266.10.peg.2728, fig|266.10.peg.1893, fig|266.10.peg.2353, fig|266.10.peg.2805, fig|266.10.peg.3819, fig|266.10.peg.4974, fig|266.10.peg.1680, fig|266.10.peg.2809, fig|266.10.peg.3579, fig|266.10.peg.1497, fig|266.10.peg.1150, fig|266.10.peg.4963, fig|266.10.peg.4965, fig|266.10.peg.2355, fig|266.10.peg.3207, fig|266.10.peg.1597, fig|266.10.peg.1682, fig|266.10.peg.4757, fig|266.10.peg.1681, fig|266.10.peg.2297

Subsystem: Porphyrin and chlorophyll metabolism